IGbbb08_BG11_FBA_withMedia (igorshribeiro/dissertacao-ufma): Glycolysis / Gluconeogenesis
Organism: an organism or community that the file does not name
19 reactions and 27 genes.
The model file names no subsystems; reactions are grouped by the subsystem or pathway that their identifiers have in BiGG, VMH, KEGG or MetaCyc, so a group may be only a fragment of its pathway.

1. beta-D-Glucose 6-phosphate ketol-isomerase (rxn02380_c0), EC 5.3.1.9
   beta-D-Glucose 6-phosphate ⇌ D-fructose-6-phosphate  (cytosol)
   Genes: gene_136 and gene_3308 and gene_2018

2. D-glucose-6-phosphate aldose-ketose-isomerase (rxn00558_c0), EC 5.3.1.9
   D-glucose-6-phosphate ⇌ D-fructose-6-phosphate  (cytosol)
   Genes: gene_136 and gene_3308 and gene_2018

3. (S)-Lactate:NAD+ oxidoreductase (rxn00499_c0), EC 1.1.1.27
   NAD + L-Lactate ⇌ NADH + Pyruvate + H+  (cytosol)
   Genes: gene_3233

4. pyruvate:thiamin diphosphate acetaldehydetransferase (decarboxylating) (rxn00011_c0), EC 2.2.1.6, 4.1.1.1, 1.2.4.1
   Pyruvate + TPP + H+ → CO2 + 2-Hydroxyethyl-ThPP  (cytosol)
   Genes: (gene_2048 and gene_1570) or (gene_1897 and gene_3239)

5. 2-(alpha-Hydroxyethyl)thiamine diphosphate:lipoamide (rxn02342_c0), EC 1.2.4.1
   Lipoamide + 2-Hydroxyethyl-ThPP → TPP + S-Acetyldihydrolipoamide  (cytosol)
   Genes: gene_1897 and gene_3239

6. acetyl-CoA:enzyme N6-(dihydrolipoyl)lysine S-acetyltransferase (rxn01871_c0), EC 2.3.1.12
   CoA + S-Acetyldihydrolipoamide → Acetyl-CoA + Dihydrolipoamide  (cytosol)
   Genes: gene_2768

7. Acetate:CoA ligase (ADP-forming) (rxn00172_c0), EC 6.2.1.13
   ADP + Phosphate + Acetyl-CoA → ATP + CoA + Acetate  (cytosol)
   Genes: gene_1849

8. Acetate:CoA ligase (AMP-forming) (rxn00175_c0), EC 6.2.1.1
   ATP + CoA + Acetate → PPi + AMP + Acetyl-CoA + H+  (cytosol)
   Genes: gene_1316

9. 2-Phospho-D-glycerate 2,3-phosphomutase (rxn01106_c0), EC 5.4.2.1, 5.4.2.11, 5.4.2.12
   2-Phospho-D-glycerate ⇌ 3-Phosphoglycerate  (cytosol)
   Genes: gene_1475 or gene_412

10. ATP:3-phospho-D-glycerate 1-phosphotransferase (rxn01100_c0), EC 2.7.2.3
   ATP + 3-Phosphoglycerate ⇌ ADP + 1,3-Bisphospho-D-glycerate  (cytosol)
   Genes: gene_2775

11. D-Glyceraldehyde-3-phosphate:NAD+ oxidoreductase(phosphorylating) (rxn00781_c0), EC 1.2.1.59, 1.2.1.12
   NAD + Phosphate + Glyceraldehyde3-phosphate ⇌ NADH + H+ + 1,3-Bisphospho-D-glycerate  (cytosol)
   Genes: gene_415 or gene_3769 or gene_3210

12. D-Glyceraldehyde-3-phosphate:NADP+ oxidoreductase(phosphorylating) (rxn00782_c0), EC 1.2.1.59, 1.2.1.13
   NADPH + H+ + 1,3-Bisphospho-D-glycerate → NADP + Phosphate + Glyceraldehyde3-phosphate  (cytosol)
   Genes: gene_3210

13. D-glyceraldehyde-3-phosphate aldose-ketose-isomerase (rxn00747_c0), EC 5.3.1.1
   Glyceraldehyde3-phosphate ⇌ Glycerone-phosphate  (cytosol)
   Genes: gene_3793

14. 3-Phospho-D-glyceroyl phosphate phosphohydrolase (rxn01103_c0), EC 3.6.1.7
   H2O + 1,3-Bisphospho-D-glycerate → Phosphate + H+ + 3-Phosphoglycerate  (cytosol)
   Genes: gene_2410

15. Ethanol:NAD+ oxidoreductase (rxn00543_c0), EC 1.1.1.71, 1.1.1.1
   NAD + Ethanol ⇌ NADH + H+ + Acetaldehyde  (cytosol)
   Genes: gene_1112

16. 2-phospho-D-glycerate hydro-lyase (phosphoenolpyruvate-forming) (rxn00459_c0), EC 4.2.1.11
   2-Phospho-D-glycerate ⇌ H2O + Phosphoenolpyruvate  (cytosol)
   Genes: gene_1258

17. ATP:pyruvate 2-O-phosphotransferase (rxn00148_c0), EC 2.7.1.40
   ADP + Phosphoenolpyruvate + H+ → ATP + Pyruvate  (cytosol)
   Genes: gene_1709 and gene_3623 and gene_5

18. glycogen synthase (ADPGlc) (rxn08615_c0), EC 2.4.1.21
   ADPglucose + glycogen(n-1) ⇌ ADP + Glycogen  (cytosol)
   Genes: gene_2265 and gene_1239

19. alpha-D-Glucose 1-phosphate 1,6-phosphomutase (rxn00704_c0), EC 5.4.2.2, 5.4.2.5
   Glucose-1-phosphate ⇌ D-glucose-6-phosphate  (cytosol)
   Genes: gene_933